One subsystem of AGORA2 Enterococcus faecium E1574, a genome-scale metabolic model of Enterococcus faecium E1574, version 2.01: 3 reactions and 1 gene.

1. Myo-Inositol 1-Phosphatase, EC 3.1.3.25
   H2O + 1D-myo-inositol 1-phosphate(2-) -> myo-inositol + phosphate  (cytosol)
   Genes: OI7_RS07185
   Rhea 27673; KEGG R01185; MetaNetX MNXR101570

2. Myo-Inositol 3-Phosphatase, EC 3.1.3.25
   H2O + 1D-myo-inositol 3-phosphate(2-) -> myo-inositol + phosphate  (cytosol)
   Genes: OI7_RS07185
   Rhea 30742; KEGG R01187; MetaNetX MNXR101574

3. Myo-Inositol 4-Phosphatase, EC 3.1.3.25
   H2O + 1D-myo-inositol 4-phosphate(2-) -> myo-inositol + phosphate  (cytosol)
   Genes: OI7_RS07185
   Rhea 30738; KEGG R01186; MetaNetX MNXR101579

Subsystem: Inositol phosphate metabolism